Phenylalanine metabolism in Streptococcus dysgalactiae subsp equisimilis AC 2713
Subsystem of AGORA2 Streptococcus dysgalactiae subsp equisimilis AC 2713, a genome-scale metabolic model of Streptococcus dysgalactiae subsp equisimilis AC 2713, version 2.01. It holds 13 reactions and 17 genes.

1. 3-deoxy-D-arabino-heptulosonate 7-phosphate synthetase (DDPA), EC 4.1.2.15
   D-Erythrose 4-phosphate + H2O + Phosphoenolpyruvate → 2-Dehydro-3-deoxy-D-arabino-heptonate 7-phosphate + phosphate  (cytosol)
   Genes: unknown genes and SDSE_RS18660

2. 3-dehydroquinate synthase (DHQS), EC 4.2.3.4
   2-Dehydro-3-deoxy-D-arabino-heptonate 7-phosphate → 3-Dehydroquinate + phosphate  (cytosol)
   Genes: SDSE_RS18665 or aroB [WP_003055955.1]

3. 3-dehydroquinate dehydratase, irreversible (DHQTi), EC 4.2.1.10
   3-Dehydroquinate → 3-Dehydroshikimate + H2O  (cytosol)
   Genes: SDSE_RS14435

4. shikimate dehydrogenase (SHK3Dr), EC 1.1.1.25
   3-Dehydroshikimate + H+ + NADPH ⇌ NADP+ + Shikimate  (cytosol)
   Genes: SDSE_RS18685 or WP_015057949.1

5. shikimate kinase (SHKK), EC 2.7.1.71
   ATP + Shikimate → ADP + H+ + Shikimate 5-phosphate  (cytosol)
   Genes: 759913.3.1344_1.peg

6. 3-phosphoshikimate 1-carboxyvinyltransferase (PSCVT), EC 2.5.1.19
   Phosphoenolpyruvate + Shikimate 5-phosphate ⇌ 5-O-(1-Carboxyvinyl)-3-phosphoshikimate + phosphate  (cytosol)
   Genes: 759913.3.1345_6.peg

7. chorismate synthase (CHORS), EC 4.2.3.5
   5-O-(1-Carboxyvinyl)-3-phosphoshikimate → chorismate + phosphate  (cytosol)
   Genes: 759913.3.742_9.peg

8. chorismate mutase (CHORM), EC 5.4.99.5
   chorismate → Prephenate  (cytosol)
   Genes: 759913.3.664_10.peg

9. L-arogenate:2-oxoglutarate aminotransferase (LARGNAT), EC 2.6.1.57
   L-Arogenate + Oxaloacetate ⇌ L-aspartate + Prephenate  (cytosol)
   Genes: 759913.3.638_21.peg or 759913.3.712_21.peg

10. 3,4-Dihydroxy-L-phenylalanine:2-oxoglutarate aminotransferase (DHPHEOGAT)
   2 L-dopa + 2 2-Oxoglutarate ⇌ 2 3-(4-hydroxyphenyl)pyruvate + 2 L-glutamate + O2  (cytosol)
   Genes: WP_015057358.1

11. Phenylalanine Transaminase (PHETA1), EC 2.6.1.1, 2.6.1.42, 2.6.1.5, 2.6.1.57, 2.6.1.58, 2.6.1.9
   2-Oxoglutarate + L-phenylalanine ⇌ L-glutamate + keto-phenylpyruvate  (cytosol)
   Genes: 759913.3.638_21.peg or 759913.3.712_21.peg

12. L-Phenylalanine Carboxy-Lyase (PHYCBOXL), EC 4.1.1.28, 4.1.1.53
   H+ + L-phenylalanine → CO2 + 2-phenylethanamine  (cytosol)
   Genes: SDSE_RS13685 or WP_003054226.1

13. L-Phenylalanine ammonia-lyase (PhAL)
   L-phenylalanine ⇌ trans-Cinnamate + Ammonium  (cytosol)
   Genes: WP_015058122.1 or SDSE_RS20680

Genes: 759913.3.664_10.peg, 759913.3.742_9.peg, SDSE_RS18660, WP_015057358.1, SDSE_RS18665, aroB, SDSE_RS14435, 759913.3.638_21.peg, 759913.3.712_21.peg, SDSE_RS13685, WP_003054226.1, 759913.3.1345_6.peg, WP_015058122.1, SDSE_RS20680, SDSE_RS18685, WP_015057949.1, 759913.3.1344_1.peg